Inositol phosphate metabolism in Escherichia fergusonii ATCC 35469
Subsystem of AGORA 1.03 Escherichia fergusonii ATCC 35469, a genome-scale metabolic model of Escherichia fergusonii ATCC 35469. It holds 3 reactions and 1 gene.

1. Myo-Inositol 1-Phosphatase, EC 3.1.3.25
   H2O + 1D-myo-inositol 1-phosphate(2-) -> myo-inositol + phosphate  (cytosol)
   Genes: g.2499.peg.3534

2. Myo-Inositol 3-Phosphatase, EC 3.1.3.25
   H2O + 1D-myo-inositol 3-phosphate(2-) -> myo-inositol + phosphate  (cytosol)
   Genes: g.2499.peg.3534

3. Myo-Inositol 4-Phosphatase, EC 3.1.3.25
   H2O + 1D-myo-inositol 4-phosphate(2-) -> myo-inositol + phosphate  (cytosol)
   Genes: g.2499.peg.3534